A KEGG organism pathway
Organism: Lacticaseibacillus paracasei Zhang (Prokaryotes > Bacteria > Bacilli > Lacticaseibacillus)
Projected from a reference pathway through KEGG orthologs, so not all of it need apply to this organism.

Reactions:
- (Indol-3-yl)acetamide => Indole-3-acetate. (Indol-3-yl)acetamide + H2O <=> Indole-3-acetate + Ammonia (R03096, EC 3.5.1.4). Catalysed by amidase: LCAZH_2253.
- 2-Oxoadipate => Glutaryl-CoA. 2-Oxoadipate + CoA + NAD+ <=> Glutaryl-CoA + CO2 + NADH + H+ (R01933, EC 1.2.1.-). Catalysed by dihydrolipoyl dehydrogenase: LCAZH_1302, LCAZH_1434.
- Acetoacetyl-CoA => Acetyl-CoA. 2 Acetyl-CoA <=> CoA + Acetoacetyl-CoA (R00238, EC 2.3.1.9). Catalysed by acetyl-CoA C-acetyltransferase: LCAZH_1778.

The pathway described above: Tryptophan metabolism - Lacticaseibacillus paracasei Zhang
KEGG pathway lcz00380
Class: Metabolism > Amino acid metabolism
